propanoyl-CoA degradation II in an organism or community that the file does not name
Subsystem of filtered-Reactions.tbl (DriesClose/Validation-PaRMMoSaHN), a genome-scale metabolic model of an organism or community that the file does not name. It holds 5 reactions and 1 gene.

reaction | equation | compartment | EC | gene rule | PMID
rxn09475_c0: acyl-CoA oxidase (octadecanoyl-CoA), peroxisomal | H+ + O2 + strcoa => H2O2 + (2E)-Octadecenoyl-CoA | cytosol | 1.3.3.6 | EGBHEG_25185 | -
rxn09476_c0: acyl-CoA oxidase (hexadecanoyl-CoA), peroxisomal | O2 + Palmitoyl-CoA => H2O2 + (2E)-Hexadecenoyl-CoA | cytosol | 1.3.3.6 | EGBHEG_25185 | -
rxn09477_c0: acyl-CoA oxidase | O2 + Myristoyl-CoA => H2O2 + (2E)-Tetradecenoyl-CoA | cytosol | 1.3.3.6 | EGBHEG_25185 | -
rxn09478_c0: acyl-CoA oxidase (dodecanoyl-CoA), peroxisomal | O2 + Lauroyl-CoA => H2O2 + (2E)-Dodecenoyl-CoA | cytosol | 1.3.3.6 | EGBHEG_25185 | -
rxn09479_c0: acyl-CoA oxidase (decanoyl-CoA), peroxisomal | O2 + Decanoyl-CoA => H2O2 + (2E)-Decenoyl-CoA | cytosol | 1.3.3.6 | EGBHEG_25185 | -